Purine and Pyrimidine Biosynthesis in an organism or community that the file does not name
Subsystem of lane122s000607_bin.2.p (franciscozorrilla/soil_auxo), a genome-scale metabolic model of an organism or community that the file does not name. It holds 23 reactions and 22 genes.
The model file names no subsystems; reactions are grouped by the subsystem or pathway that their identifiers have in BiGG, VMH, KEGG or MetaCyc, so a group may be only a fragment of its pathway.

reaction | equation | compartment | EC | gene rule | PMID
Adenylosuccinate synthase | L-Aspartate + GTP + IMP → N6-(1,2-Dicarboxyethyl)-AMP + GDP + 2 H+ + Phosphate | cytosol | 6.3.4.4 | NODE_605_length_812_cov_1_561905_1 | -
Adenylsuccinate lyase | N6-(1,2-Dicarboxyethyl)-AMP ⇌ AMP + Fumarate | cytosol | 4.3.2.2 | NODE_428_length_1777_cov_1_642353_3 | -
Adenylosuccinate lyase | (S)-2-[5-Amino-1-(5-phospho-D-ribosyl)imidazole-4-carboxamido]succinate ⇌ 5-Amino-1-(5-Phospho-D-ribosyl)imidazole-4-carboxamide + Fumarate | cytosol | 4.3.2.2 | NODE_428_length_1777_cov_1_642353_3 | -
Phosphoribosylaminoimidazolecarboxamide formyltransferase | 10-Formyltetrahydrofolate + 5-Amino-1-(5-Phospho-D-ribosyl)imidazole-4-carboxamide ⇌ 5-Formamido-1-(5-phospho-D-ribosyl)imidazole-4-carboxamide + 5,6,7,8-Tetrahydrofolate | cytosol | 2.1.2.3 | NODE_47_length_4033_cov_1_586198_1 | -
IMP cyclohydrolase | H2O + IMP ⇌ 5-Formamido-1-(5-phospho-D-ribosyl)imidazole-4-carboxamide | cytosol | 2.1.2.3, 3.5.4.10 | NODE_47_length_4033_cov_1_586198_1 | -
Phosphoribosylglycinamide formyltransferase | 10-Formyltetrahydrofolate + N1-(5-Phospho-D-ribosyl)glycinamide ⇌ N2-Formyl-N1-(5-phospho-D-ribosyl)glycinamide + H+ + 5,6,7,8-Tetrahydrofolate | cytosol | 2.1.2.2 | NODE_47_length_4033_cov_1_586198_2 | -
Phosphoribosylformylglycinamidine synthase | ATP + N2-Formyl-N1-(5-phospho-D-ribosyl)glycinamide + L-Glutamine + H2O → ADP + 2-(Formamido)-N1-(5-phospho-D-ribosyl)acetamidine + L-Glutamate + 2 H+ + Phosphate | cytosol | 6.3.5.3 | NODE_389_length_1888_cov_0_747101_3 or NODE_84_length_3410_cov_1_077708_1 | -
Phosphoribosylaminoimidazole synthase | ATP + 2-(Formamido)-N1-(5-phospho-D-ribosyl)acetamidine → ADP + 5-amino-1-(5-phospho-D-ribosyl)imidazole + H+ + Phosphate | cytosol | 6.3.3.1 | NODE_20_length_4885_cov_1_637895_3 | -
Phosphoribosylaminoimidazole carboxylase | 5-amino-1-(5-phospho-D-ribosyl)imidazole + ATP + Bicarbonate → 5-phosphoribosyl-5-carboxyaminoimidazole + ADP + H+ + Phosphate | cytosol | 6.3.4.18 | - | -
Phosphoribosylaminoimidazole carboxylase (mutase rxn) | 5-amino-1-(5-phospho-D-ribosyl)imidazole-4-carboxylate ⇌ 5-phosphoribosyl-5-carboxyaminoimidazole | cytosol | 5.4.99.18 | NODE_127_length_3003_cov_1_213602_4 | -
Aspartate carbamoyltransferase | L-Aspartate + Carbamoyl phosphate → N-Carbamoyl-L-aspartate + H+ + Phosphate | cytosol | 2.1.3.2 | NODE_194_length_2589_cov_1_716959_4 | -
Dihydroorotase | (S)-Dihydroorotate + H2O ⇌ N-Carbamoyl-L-aspartate + H+ | cytosol | 3.5.2.3 | NODE_146_length_2884_cov_1_608123_3 | -
CTP synthase (glutamine) | ATP + L-Glutamine + H2O + UTP → ADP + CTP + L-Glutamate + 2 H+ + Phosphate | cytosol | 6.3.4.2 | NODE_59_length_3793_cov_1_186222_2 | -
Dihydroorotic acid (menaquinone-8) | (S)-Dihydroorotate + Menaquinone 8 → Menaquinol 8 + Orotate | cytosol | - | NODE_42_length_4090_cov_1_618490_2 | -
Orotate phosphoribosyltransferase | Orotidine 5'-phosphate + Diphosphate ⇌ Orotate + 5-Phospho-alpha-D-ribose 1-diphosphate | cytosol | 2.4.2.10 | NODE_23_length_4778_cov_1_596256_2 | -
Glutamine phosphoribosyldiphosphate amidotransferase | L-Glutamine + H2O + 5-Phospho-alpha-D-ribose 1-diphosphate → L-Glutamate + Diphosphate + 5-Phospho-beta-D-ribosylamine | cytosol | 2.4.2.14 | NODE_20_length_4885_cov_1_637895_2 | -
Phosphoribosylglycinamide synthase | ATP + Glycine + 5-Phospho-beta-D-ribosylamine ⇌ ADP + N1-(5-Phospho-D-ribosyl)glycinamide + H+ + Phosphate | cytosol | 6.3.4.13 | NODE_127_length_3003_cov_1_213602_2 | -
Dihydoorotic acid dehydrogenase  irreversible | (S)-Dihydroorotate + O2 → Hydrogen peroxide + Orotate | cytosol | 1.3.99.11 | NODE_42_length_4090_cov_1_618490_2 | -
GMP synthase | ATP + Ammonium + Xanthosine 5'-phosphate → AMP + GMP + 2 H+ + Diphosphate | cytosol | 6.3.5.2 | NODE_181_length_2675_cov_1_742494_1 or NODE_184_length_2636_cov_1_537710_4 | -
Guanylate kinase  GMPdATP | DATP + GMP ⇌ DADP + GDP | cytosol | 2.7.4.8 | NODE_590_length_966_cov_1_430821_3 | -
GMP synthase | ATP + L-Glutamine + H2O + Xanthosine 5'-phosphate → AMP + L-Glutamate + GMP + 2 H+ + Diphosphate | cytosol | 6.3.5.2 | NODE_181_length_2675_cov_1_742494_1 or NODE_184_length_2636_cov_1_537710_4 or NODE_93_length_3292_cov_1_160809_1 | -
Orotidine-5'-phosphate decarboxylase | H+ + Orotidine 5'-phosphate → CO2 + UMP | cytosol | 4.1.1.23 | NODE_42_length_4090_cov_1_618490_3 or NODE_582_length_1083_cov_1_605368_2 | -
Phosphoribosylaminoimidazolesuccinocarboxamide synthase | 5-amino-1-(5-phospho-D-ribosyl)imidazole-4-carboxylate + L-Aspartate + ATP → (S)-2-[5-Amino-1-(5-phospho-D-ribosyl)imidazole-4-carboxamido]succinate + ADP + H+ + Phosphate | cytosol | 6.3.2.6 | NODE_389_length_1888_cov_0_747101_1 | -

Genes: NODE_428_length_1777_cov_1_642353_3, NODE_605_length_812_cov_1_561905_1, NODE_47_length_4033_cov_1_586198_1, NODE_127_length_3003_cov_1_213602_4, NODE_194_length_2589_cov_1_716959_4, NODE_59_length_3793_cov_1_186222_2, NODE_42_length_4090_cov_1_618490_2, NODE_146_length_2884_cov_1_608123_3, NODE_47_length_4033_cov_1_586198_2, NODE_590_length_966_cov_1_430821_3, NODE_20_length_4885_cov_1_637895_2, NODE_181_length_2675_cov_1_742494_1, NODE_184_length_2636_cov_1_537710_4, NODE_93_length_3292_cov_1_160809_1, NODE_42_length_4090_cov_1_618490_3, NODE_582_length_1083_cov_1_605368_2, NODE_23_length_4778_cov_1_596256_2, NODE_127_length_3003_cov_1_213602_2, NODE_20_length_4885_cov_1_637895_3, NODE_389_length_1888_cov_0_747101_1, NODE_389_length_1888_cov_0_747101_3, NODE_84_length_3410_cov_1_077708_1